cmtKEGG (sysbiomics/Cordyceps_militaris-GEM): genome-scale metabolic model of an organism or community that the file does not name
File cmtKEGG.mat in the GitHub repository sysbiomics/Cordyceps_militaris-GEM.
Automatically generated from KEGG Release 87.1

The model has 1483 reactions, 1632 metabolites and 963 genes. Metabolites by compartment: system 1632.

Subsystems (reactions, genes):
- Reactions with no subsystem: 158, 174
- Purine metabolism: 65, 54
- Pyrimidine metabolism: 49, 25
- Glycerophospholipid metabolism: 44, 50
- Cysteine and methionine metabolism: 43, 45
- Tyrosine metabolism: 39, 33
- Glycine, serine and threonine metabolism: 37, 49
- Steroid biosynthesis: 37, 24
- Fatty acid biosynthesis: 35, 13
- Arginine and proline metabolism: 33, 42
- Metabolism of xenobiotics by cytochrome P450: 33, 15
- Valine, leucine and isoleucine degradation: 32, 32
- Pyruvate metabolism: 30, 42
- Glycolysis / Gluconeogenesis: 28, 41
- Alanine, aspartate and glutamate metabolism: 27, 33
- Folate biosynthesis: 27, 20
- Tryptophan metabolism: 26, 38
- Fatty acid degradation: 25, 15
- Galactose metabolism: 25, 21
- Fatty acid elongation: 25, 12
- Inositol phosphate metabolism: 24, 26
- Amino sugar and nucleotide sugar metabolism: 23, 32
- Glutathione metabolism: 23, 29
- N-Glycan biosynthesis: 23, 30
- Aminoacyl-tRNA biosynthesis: 23, 41
- Glyoxylate and dicarboxylate metabolism: 22, 34
- Methane metabolism: 22, 27
- Citrate cycle (TCA cycle): 21, 33
- Fructose and mannose metabolism: 21, 30
- Pentose phosphate pathway: 21, 25
- Porphyrin and chlorophyll metabolism: 20, 19
- Nicotinate and nicotinamide metabolism: 20, 18
- Phenylalanine, tyrosine and tryptophan biosynthesis: 20, 21
- Arginine biosynthesis: 19, 24
- Starch and sucrose metabolism: 18, 28
- Valine, leucine and isoleucine biosynthesis: 18, 16
- Propanoate metabolism: 18, 24
- One carbon pool by folate: 18, 12
- Sphingolipid metabolism: 18, 23
- Carbon fixation in photosynthetic organisms: 17, 22
- Histidine metabolism: 17, 17
- Terpenoid backbone biosynthesis: 16, 20
- Lysine biosynthesis: 16, 15
- Glycerolipid metabolism: 16, 27
- Carbon fixation pathways in prokaryotes: 15, 22
- Lysine degradation: 15, 30
- Thiamine metabolism: 15, 14
- Betalain biosynthesis: 15, 7
- Drug metabolism - other enzymes: 15, 23
- Butanoate metabolism: 14, 28
- Cyanoamino acid metabolism: 14, 18
- beta-Alanine metabolism: 14, 22
- Various types of N-glycan biosynthesis: 14, 19
- Pantothenate and CoA biosynthesis: 13, 18
- Pentose and glucuronate interconversions: 13, 17
- Isoquinoline alkaloid biosynthesis: 13, 17
- Steroid hormone biosynthesis: 13, 7
- Drug metabolism - cytochrome P450: 13, 18
- Nitrogen metabolism: 12, 15
- Vitamin B6 metabolism: 12, 8
- Sulfur metabolism: 12, 21
- Ubiquinone and other terpenoid-quinone biosynthesis: 12, 15
- Biosynthesis of unsaturated fatty acids: 12, 14
- Selenocompound metabolism: 12, 9
- Chlorocyclohexane and chlorobenzene degradation: 12, 6
- Phenylalanine metabolism: 11, 37
- Chloroalkane and chloroalkene degradation: 11, 8
- Ascorbate and aldarate metabolism: 10, 8
- Biotin metabolism: 10, 9
- Glycosylphosphatidylinositol (GPI)-anchor biosynthesis: 10, 16
- Riboflavin metabolism: 9, 10
- Aminobenzoate degradation: 9, 25
- Phenazine biosynthesis: 9, 2
- Ether lipid metabolism: 9, 17
- Benzoate degradation: 8, 11
- Styrene degradation: 7, 22
- Lipoic acid metabolism: 7, 3
- alpha-Linolenic acid metabolism: 7, 4
- Streptomycin biosynthesis: 6, 9
- Indole alkaloid biosynthesis: 6, 1
- Naphthalene degradation: 6, 10
- Retinol metabolism: 6, 5
- Caprolactam degradation: 6, 7
- Phenylpropanoid biosynthesis: 6, 9
- Taurine and hypotaurine metabolism: 5, 10
- Caffeine metabolism: 5, 2
- Synthesis and degradation of ketone bodies: 4, 6
- Tropane, piperidine and pyridine alkaloid biosynthesis: 4, 9
- Arachidonic acid metabolism: 4, 4
- Phosphonate and phosphinate metabolism: 4, 5
- Toluene degradation: 4, 7
- Primary bile acid biosynthesis: 4, 3
- Other types of O-glycan biosynthesis: 4, 5
- Glycosaminoglycan degradation: 4, 4
- Fluorobenzoate degradation: 4, 4
- D-Glutamine and D-glutamate metabolism: 3, 6
- Monobactam biosynthesis: 3, 4
- Carotenoid biosynthesis: 3, 3
- Sesquiterpenoid and triterpenoid biosynthesis: 3, 2
- Glucosinolate biosynthesis: 3, 3
- Limonene and pinene degradation: 3, 2
- Atrazine degradation: 2, 2
- C5-Branched dibasic acid metabolism: 2, 3
- Carbapenem biosynthesis: 2, 2
- Aflatoxin biosynthesis: 2, 2
- Polycyclic aromatic hydrocarbon degradation: 2, 6
- Glycosphingolipid biosynthesis - globo and isoglobo series: 2, 4
- Neomycin, kanamycin and gentamicin biosynthesis: 1, 4
- Novobiocin biosynthesis: 1, 5
- Dioxin degradation: 1, 6
- Glycosphingolipid biosynthesis - ganglio series: 1, 3
- Polyketide sugar unit biosynthesis: 1, 1
- Acarbose and validamycin biosynthesis: 1, 1
- Biosynthesis of vancomycin group antibiotics: 1, 1
- Biosynthesis of ansamycins: 1, 1
- Linoleic acid metabolism: 1, 2
- Mannose type O-glycan biosynthesis: 1, 3
- Geraniol degradation: 1, 1
- Insect hormone biosynthesis: 1, 2
- Cutin, suberine and wax biosynthesis: 1, 1
- Prodigiosin biosynthesis: 1, 5
- Monoterpenoid biosynthesis: 1, 0
- Biosynthesis of type II polyketide products: 1, 0
- Nitrotoluene degradation: 1, 0
- Steroid degradation: 1, 0